Cholesterol metabolism in Bradyrhizobium yuanmingense CCBAU 05623
Subsystem of AGORA2 Bradyrhizobium yuanmingense CCBAU 05623, a genome-scale metabolic model of Bradyrhizobium yuanmingense CCBAU 05623, version 2.01. It holds 3 reactions and 4 genes.

reaction | equation | compartment | EC | gene rule | PMID
Dimethylallyltranstransferase | Dimethylallyl diphosphate + Isopentenyl diphosphate → Geranyl diphosphate + Diphosphate | cytosol | 2.5.1.1 | unknown gene and (IC58_RS37995 or IC58_RS12945) and unknown genes | -
Geranyltranstransferase | Geranyl diphosphate + Isopentenyl diphosphate → Farnesyl diphosphate + Diphosphate | cytosol | 2.5.1.10 | unknown genes and (IC58_RS12945 or IC58_RS37995) and unknown gene | -
Farnesyltranstransferase (Trans, Trans, Cis-Geranylgeranyl Diphosphate-Generating) | Farnesyl diphosphate + Isopentenyl diphosphate → Diphosphate + trans,trans,cis-Geranylgeranyl diphosphate | cytosol | 2.5.1.- | IC58_RS13285 or IC58_RS14180 | -